Lactobacillus reuteri strain 114q (Tjmoutinho/Lactobacillus): Streptomycin biosynthesis
Organism: Limosilactobacillus reuteri
7 reactions and 10 genes.
The model file names no subsystems; reactions are grouped by the subsystem or pathway that their identifiers have in BiGG, VMH, KEGG or MetaCyc, so a group may be only a fragment of its pathway.

reaction | equation | compartment | EC | gene rule | PMID
rxn01675_c: dTTP:alpha-D-glucose-1-phosphate thymidylyltransferase | Glucose-1-phosphate + TTP <=> PPi + dTDPglucose | cytosol | 2.7.7.24 | 1598_._327_._peg_._1665 or 1598_._327_._peg_._1695 or 1598_._327_._peg_._1853 | -
rxn01997_c: dTDPglucose 4,6-hydro-lyase | dTDPglucose => H2O + dTDP-4-oxo-6-deoxy-D-glucose | cytosol | 4.2.1.46 | 1598_._327_._peg_._1697 | -
rxn02000_c: dTDP-4-dehydro-6-deoxy-D-glucose 3,5-epimerase | dTDP-4-oxo-6-deoxy-D-glucose <=> dTDP-4-oxo-L-rhamnose | cytosol | 5.1.3.13 | 1598_._327_._peg_._1696 | -
rxn02003_c: dTDP-6-deoxy-L-mannose:NADP+ 4-oxidoreductase | NADP + dTDP-rhamnose <=> NADPH + H+ + dTDP-4-oxo-L-rhamnose | cytosol | 1.1.1.133 | 1598_._327_._peg_._1153 or 1598_._327_._peg_._1153 | -
rxn00883_c: 1D-myo-Inositol 3-phosphate phosphohydrolase | H2O + Inositol 3-phosphate => Phosphate + L-Inositol | cytosol | 3.1.3.25 | 1598_._327_._peg_._966 | -
rxn01593_c: ATP:streptomycin 6-phosphotransferase | ATP + Streptomycin <=> ADP + Streptomycin 6-phosphate | cytosol | 2.7.1.72 | 1598_._327_._peg_._33 or 1598_._327_._peg_._79 | -
rxn00216_c: ATP:D-glucose 6-phosphotransferase | ATP + D-Glucose <=> ADP + H+ + D-glucose-6-phosphate | cytosol | 2.7.1.1, 2.7.1.2 | 1598_._327_._peg_._1386 | -

Genes: 1598_._327_._peg_._1696, 1598_._327_._peg_._1697, 1598_._327_._peg_._1665, 1598_._327_._peg_._1695, 1598_._327_._peg_._1853, 1598_._327_._peg_._966, 1598_._327_._peg_._33, 1598_._327_._peg_._79, 1598_._327_._peg_._1386, 1598_._327_._peg_._1153